One subsystem of YL58 (AGStecher/OMM12-Resource), a genome-scale metabolic model of Blautia producta: 4 reactions and 1 gene.

1. D-glucuronate aldose-ketose-isomerase, EC 5.3.1.12
   Glucuronate ⇌ D-Fructuronate  (cytosol)
   Genes: QQQ93911_1
   KEGG R01482; MetaNetX MNXR100468

2. D-glucuronate aldose-ketose-isomerase, EC 5.3.1.12
   beta-D-Glucuronic acid ⇌ D-Fructuronate  (cytosol)
   Genes: QQQ93911_1

3. D-Galacturonate aldose-ketose-isomerase, EC 5.3.1.12
   D-Galacturonate ⇌ D-Tagaturonate  (cytosol)
   Genes: QQQ93911_1
   KEGG R01983; MetaNetX MNXR100469

4. D-Galacturonate aldose-ketose-isomerase, EC 5.3.1.12
   galacturonate ⇌ D-Tagaturonate  (cytosol)
   Genes: QQQ93911_1

Subsystem: pectin degradation II